One subsystem of iJL208 with inactive CHTNDAe (jclachance/iJL208), a genome-scale metabolic model of an organism or community that the file does not name: 11 reactions and 13 genes.

- H2O + Sucrose 6-phosphate -> D-Fructose + D-Glucose 6-phosphate in the cytosol. Beta-fructofuranosidase (EC 3.2.1.26), encoded by Mfl515 or Mfl526.
- ATP + D-Fructose -> ADP + D-Fructose 6-phosphate + H+ in the cytosol. hexokinase (D-fructose:ATP) (EC 2.7.1.1, 2.7.1.4), encoded by Mfl514.
- Chitin monomer C8H13NO5 + 3 H2O -> 3 Acetate + Chitosan C6H11NO4 + 3 H+ in the extracellular space. CHTDNAe, encoded by Mfl558. Closed in the default model.
- Chitosan C6H11NO4 + 2 H2O <-> 3 D-Glucosamine in the extracellular space. CHTONASEe, encoded by Mfl347 or Mfl446.
- 6,7-Dihydropteridine + 3 H+ + NADPH -> NADP+ + 5,6,7,8-tetrahydropteridine in the cytosol. Putative dihydropteridine reductase, bounds at 0 (EC 1.5.1.34), encoded by Mfl289. Closed in the default model.
- D-Glucosamine 6-phosphate + H2O -> D-Fructose 6-phosphate + Ammonium in the cytosol. Glucosamine-6-phosphate deaminase (EC 3.5.99.6), encoded by Mfl031.
- 2-Deoxy-D-ribose 1-phosphate <-> 2-Deoxy-D-ribose 5-phosphate in the cytosol. Phosphopentomutase 2 (deoxyribose) (EC 5.4.2.7), encoded by Mfl120.
- 2-Deoxy-D-ribose 5-phosphate -> Acetaldehyde + Glyceraldehyde 3-phosphate in the cytosol. deoxyribose-phosphate aldolase (EC 4.1.2.4), encoded by Mfl121 or Mfl639.
- ATP + D-Ribose -> ADP + H+ + alpha-D-Ribose 5-phosphate in the cytosol. ribokinase (EC 2.7.1.15), encoded by rbsK [Mfl642].
- alpha-D-Ribose 5-phosphate <-> alpha-D-Ribose 1-phosphate in the cytosol. Phosphopentomutase (EC 5.4.2, 5.4.2.2, 5.4.2.7), encoded by Mfl120.
- H2O + alpha,alpha'-Trehalose 6-phosphate -> D-Glucose 6-phosphate + D-Glucose in the cytosol. trehalose-6-phosphate hydrolase (EC 3.2.1.122, 3.2.1.93), encoded by Mfl499.

Subsystem: Alternate Carbon Metabolism